A KEGG organism pathway
Organism: Polaromonas naphthalenivorans (Prokaryotes > Bacteria > Betaproteobacteria > Polaromonas) (part 2 of 2)
Projected from a reference pathway through KEGG orthologs, so not all of it need apply to this organism.

Reaction sequence 13 (genes listed for only part of it)
6. Glutaryl-[acp] methyl ester => 3-Ketopimeloyl-[acp] methyl ester. Glutaryl-[acp] methyl ester + Malonyl-[acyl-carrier protein] <=> 3-Ketopimeloyl-[acp] methyl ester + CO2 + Acyl-carrier protein (R10119, EC 2.3.1.179, 2.3.1.41). Catalysed by 3-oxoacyl-[acyl-carrier-protein] synthase I: Pnap_1371; 3-oxoacyl-[acyl-carrier-protein] synthase II: Pnap_2672, Pnap_3070.
7. 3-Ketopimeloyl-[acp] methyl ester => 3-Hydroxypimeloyl-[acp] methyl ester. 3-Ketopimeloyl-[acp] methyl ester + NADPH + H+ <=> 3-Hydroxypimeloyl-[acp] methyl ester + NADP+ (R10120, EC 1.1.1.100). Catalysed by 3-oxoacyl-[acyl-carrier protein] reductase: Pnap_1113, Pnap_1368, Pnap_2307, Pnap_3072, Pnap_3235, Pnap_3989.
8. 3-Hydroxypimeloyl-[acp] methyl ester => Enoylpimeloyl-[acp] methyl ester. 3-Hydroxypimeloyl-[acp] methyl ester <=> Enoylpimeloyl-[acp] methyl ester + H2O (R10121, EC 4.2.1.59). Catalysed by 3-hydroxyacyl-[acyl-carrier-protein] dehydratase: Pnap_1769.
9. Enoylpimeloyl-[acp] methyl ester => Pimeloyl-[acyl-carrier protein] methyl ester. Enoylpimeloyl-[acp] methyl ester + NADPH + H+ <=> Pimeloyl-[acyl-carrier protein] methyl ester + NADP+ (R10122, EC 1.3.1.10). Catalysed by enoyl-[acyl-carrier protein] reductase I: Pnap_2018, Pnap_3567, Pnap_4525.
10. Pimeloyl-[acyl-carrier protein] methyl ester => Pimeloyl-[acyl-carrier protein]. Reaction R09725. No gene is listed for this step.

Reaction sequence 14 (genes listed for only part of it)
1. Uroporphyrinogen III => Precorrin 2. Reaction R03194 (Pnap_1402, Pnap_2151, Pnap_3088), as in step 1 of reaction sequence 12.
2. Precorrin 2 => Precorrin 3A. S-Adenosyl-L-methionine + Precorrin 2 <=> S-Adenosyl-L-homocysteine + Precorrin 3A + H+ (R03948, EC 2.1.1.130). Catalysed by precorrin-2/cobalt-factor-2 C20-methyltransferase: Pnap_2158.
3. Precorrin 3A => Precorrin 3B. Reaction R05217. No gene is listed for this step.
4. Precorrin 3B => Precorrin 4. S-Adenosyl-L-methionine + Precorrin 3B <=> S-Adenosyl-L-homocysteine + Precorrin 4 (R05180, EC 2.1.1.131). Catalysed by precorrin-3B C17-methyltransferase / cobalt-factor III methyltransferase: Pnap_2153.
5. Precorrin 4 => Precorrin 5. S-Adenosyl-L-methionine + Precorrin 4 <=> S-Adenosyl-L-homocysteine + Precorrin 5 (R05181, EC 2.1.1.133). Catalysed by precorrin-4/cobalt-precorrin-4 C11-methyltransferase: Pnap_2163.
6. Precorrin 5 => Precorrin 6X. Reaction R05219. No gene is listed for this step.
7. Precorrin 6X => Precorrin 6Y. Reaction R05150. No gene is listed for this step.
8. Precorrin 6Y => Precorrin 8X. 2 S-Adenosyl-L-methionine + Precorrin 6Y <=> 2 S-Adenosyl-L-homocysteine + Precorrin 8X + CO2 (R05149, EC 2.1.1.132). Catalysed by precorrin-6B C5,15-methyltransferase / cobalt-precorrin-6B C5,C15-methyltransferase: Pnap_2159.
9. Precorrin 8X <=> Hydrogenobyrinate (R05177, EC 5.4.99.61). Catalysed by precorrin-8X/cobalt-precorrin-8 methylmutase: Pnap_2161.
10. Hydrogenobyrinate => Hydrogenobyrinate a,c diamide. Hydrogenobyrinate + 2 L-Glutamine + 2 ATP + 2 H2O <=> Hydrogenobyrinate a,c diamide + 2 Orthophosphate + 2 L-Glutamate + 2 ADP (R05224, EC 6.3.5.9). Catalysed by cobyrinic acid a,c-diamide synthase: Pnap_2367.
11. Hydrogenobyrinate a,c diamide => Cob(II)yrinate a,c diamide. Reaction R05227. No gene is listed for this step.

Reaction sequence 15
1. L-Glutamine => Carbamoyl phosphate. 2 ATP + L-Glutamine + HCO3- + H2O <=> 2 ADP + Orthophosphate + L-Glutamate + Carbamoyl phosphate (R00575, EC 6.3.5.5). Catalysed by carbamoyl-phosphate synthase large subunit: Pnap_1775; carbamoyl-phosphate synthase small subunit: Pnap_1774.
2. Carbamoyl phosphate => N-Carbamoyl-L-aspartate. Carbamoyl phosphate + L-Aspartate <=> Orthophosphate + N-Carbamoyl-L-aspartate (R01397, EC 2.1.3.2). Catalysed by aspartate carbamoyltransferase catalytic subunit: Pnap_3345.
3. N-Carbamoyl-L-aspartate => (S)-Dihydroorotate. (S)-Dihydroorotate + H2O <=> N-Carbamoyl-L-aspartate (R01993, EC 3.5.2.3). Catalysed by dihydroorotase: Pnap_3344, Pnap_3451.
4. (S)-Dihydroorotate => Orotate. (S)-Dihydroorotate + Quinone <=> Orotate + Hydroquinone (R01868, EC 1.3.5.2). Catalysed by dihydroorotate dehydrogenase: Pnap_2617.
5. Orotate + 5-Phospho-alpha-D-ribose 1-diphosphate => Orotidine 5'-phosphate. Orotidine 5'-phosphate + Diphosphate <=> Orotate + 5-Phospho-alpha-D-ribose 1-diphosphate (R01870, EC 2.4.2.10). Catalysed by orotate phosphoribosyltransferase: Pnap_0168.
6. Orotidine 5'-phosphate => UMP. Orotidine 5'-phosphate <=> UMP + CO2 (R00965, EC 4.1.1.23). Catalysed by orotidine-5'-phosphate decarboxylase: Pnap_3843.

Reaction sequence 16 (genes listed for only part of it)
1. Chorismate <=> 4-Hydroxybenzoate. Reaction R01302. No gene is listed for this step.
2. 4-Hydroxybenzoate + all-trans-Polyprenyl diphosphate => 4-Hydroxy-3-polyprenylbenzoate. all-trans-Polyprenyl diphosphate + 4-Hydroxybenzoate <=> 4-Hydroxy-3-polyprenylbenzoate + Diphosphate (R05000, EC 2.5.1.39). Catalysed by 4-hydroxybenzoate polyprenyltransferase: Pnap_0326.
3. 4-Hydroxy-3-polyprenylbenzoate => 2-Polyprenylphenol. 2-Polyprenylphenol + CO2 <=> 4-Hydroxy-3-polyprenylbenzoate (R04985, EC 4.1.1.98). Catalysed by flavin prenyltransferase: Pnap_3371.
4. 2-Polyprenylphenol => 2-Polyprenyl-6-hydroxyphenol. Reaction R08768. No gene is listed for this step.
5. 2-Polyprenyl-6-hydroxyphenol => 2-Polyprenyl-6-methoxyphenol. 2-Polyprenyl-6-hydroxyphenol + S-Adenosyl-L-methionine <=> 2-Polyprenyl-6-methoxyphenol + S-Adenosyl-L-homocysteine (R08769, EC 2.1.1.222). Catalysed by 2-polyprenyl-6-hydroxyphenyl methylase / 3-demethylubiquinone-9 3-methyltransferase: Pnap_2788.
6. 2-Polyprenyl-6-methoxyphenol => 2-Methoxy-6-all-trans-polyprenyl-1,4-benzoquinol. Reaction R12658. No gene is listed for this step.
7. 2-Methoxy-6-all-trans-polyprenyl-1,4-benzoquinol => 5-Methoxy-2-methyl-3-(all-trans-polyprenyl)benzene-1,4-diol. S-Adenosyl-L-methionine + 2-Methoxy-6-all-trans-polyprenyl-1,4-benzoquinol <=> S-Adenosyl-L-homocysteine + 5-Methoxy-2-methyl-3-(all-trans-polyprenyl)benzene-1,4-diol (R09737, EC 2.1.1.201). Catalysed by demethylmenaquinone methyltransferase / 2-methoxy-6-polyprenyl-1,4-benzoquinol methylase: Pnap_0781.
8. 5-Methoxy-2-methyl-3-(all-trans-polyprenyl)benzene-1,4-diol => 3-Demethylubiquinol. 5-Methoxy-2-methyl-3-(all-trans-polyprenyl)benzene-1,4-diol + Reduced acceptor + Oxygen <=> 3-Demethylubiquinol + Acceptor + H2O (R12067, EC 1.14.99.60). Catalysed by 3-demethoxyubiquinol 3-hydroxylase: Pnap_0646.
9. 3-Demethylubiquinol => Ubiquinol. S-Adenosyl-L-methionine + 3-Demethylubiquinol <=> S-Adenosyl-L-homocysteine + Ubiquinol (R12657, EC 2.1.1.64). Catalysed by 2-polyprenyl-6-hydroxyphenyl methylase / 3-demethylubiquinone-9 3-methyltransferase: Pnap_2788.

Reaction sequence 17 (genes listed for only part of it)
1. Sulfur-carrier protein => Adenylyl-[sulfur-carrier protein]. Reaction R07459. No gene is listed for this step.
2. Adenylyl-[sulfur-carrier protein] => Thiocarboxy-[sulfur-carrier protein]. Reaction R07461. No gene is listed for this step.
3. New starting compound: Glycine => Iminoglycine. Glycine + Oxygen <=> Iminoglycine + Hydrogen peroxide (R07463, EC 1.4.3.19). Catalysed by glycine oxidase: Pnap_0020.
4. 1-Deoxy-D-xylulose 5-phosphate + Iminoglycine + Thiocarboxy-[sulfur-carrier protein] => 2-[(2R,5Z)-2-Carboxy-4-methylthiazol-5(2H)-ylidene]ethyl phosphate. 1-Deoxy-D-xylulose 5-phosphate + Iminoglycine + Thiocarboxy-[sulfur-carrier protein] <=> 2-[(2R,5Z)-2-Carboxy-4-methylthiazol-5(2H)-ylidene]ethyl phosphate + Sulfur-carrier protein + 2 H2O (R10247, EC 2.8.1.10). Catalysed by thiazole synthase: Pnap_0022.
5. 2-[(2R,5Z)-2-Carboxy-4-methylthiazol-5(2H)-ylidene]ethyl phosphate => 2-(2-Carboxy-4-methylthiazol-5-yl)ethyl phosphate. Reaction R09977. No gene is listed for this step.
6. New starting compound: Aminoimidazole ribotide => 4-Amino-2-methyl-5-(phosphooxymethyl)pyrimidine. Aminoimidazole ribotide + S-Adenosyl-L-methionine <=> 4-Amino-2-methyl-5-(phosphooxymethyl)pyrimidine + 5'-Deoxyadenosine + L-Methionine + Formate + CO (R03472, EC 4.1.99.17). Catalysed by phosphomethylpyrimidine synthase: Pnap_0019.
7. 4-Amino-2-methyl-5-(phosphooxymethyl)pyrimidine => 4-Amino-5-hydroxymethyl-2-methylpyrimidine diphosphate. ATP + 4-Amino-2-methyl-5-(phosphooxymethyl)pyrimidine <=> ADP + 4-Amino-5-hydroxymethyl-2-methylpyrimidine diphosphate (R04509, EC 2.7.4.7). Catalysed by hydroxymethylpyrimidine/phosphomethylpyrimidine kinase: Pnap_2435, Pnap_3356.
8. 4-Amino-5-hydroxymethyl-2-methylpyrimidine diphosphate + 2-(2-Carboxy-4-methylthiazol-5-yl)ethyl phosphate => Thiamin monophosphate. 4-Amino-5-hydroxymethyl-2-methylpyrimidine diphosphate + 2-(2-Carboxy-4-methylthiazol-5-yl)ethyl phosphate <=> Thiamin monophosphate + Diphosphate + CO2 (R10712, EC 2.5.1.3). Catalysed by thiamine-phosphate pyrophosphorylase: Pnap_0023.
9. Thiamin monophosphate => Thiamin diphosphate. ATP + Thiamin monophosphate <=> ADP + Thiamin diphosphate (R00617, EC 2.7.4.16). Catalysed by thiamine-monophosphate kinase: Pnap_3665.

Reaction sequence 18 (genes listed for only part of it)
1. D-Erythrose 4-phosphate <=> 4-Phospho-D-erythronate. Reaction R01825. No gene is listed for this step.
2. 4-Phospho-D-erythronate <=> 2-Oxo-3-hydroxy-4-phosphobutanoate. Reaction R04210. No gene is listed for this step.
3. 2-Oxo-3-hydroxy-4-phosphobutanoate <=> O-Phospho-4-hydroxy-L-threonine. O-Phospho-4-hydroxy-L-threonine + 2-Oxoglutarate <=> 2-Oxo-3-hydroxy-4-phosphobutanoate + L-Glutamate (R05085, EC 2.6.1.52). Catalysed by phosphoserine aminotransferase: Pnap_2792.
4. O-Phospho-4-hydroxy-L-threonine => 2-Amino-3-oxo-4-phosphonooxybutyrate. O-Phospho-4-hydroxy-L-threonine + NAD+ <=> 2-Amino-3-oxo-4-phosphonooxybutyrate + NADH + H+ (R05681, EC 1.1.1.262). Catalysed by 4-hydroxythreonine-4-phosphate dehydrogenase: Pnap_0711.
5. 2-Amino-3-oxo-4-phosphonooxybutyrate => 3-Amino-2-oxopropyl phosphate. 2-Amino-3-oxo-4-phosphonooxybutyrate <=> 3-Amino-2-oxopropyl phosphate + CO2 (R07406, EC 1.1.1.262). Catalysed by 4-hydroxythreonine-4-phosphate dehydrogenase: Pnap_0711.
6. 3-Amino-2-oxopropyl phosphate => Pyridoxine phosphate. 3-Amino-2-oxopropyl phosphate + 1-Deoxy-D-xylulose 5-phosphate <=> Pyridoxine phosphate + Orthophosphate + 2 H2O (R05838, EC 2.6.99.2). Catalysed by pyridoxine 5-phosphate synthase: Pnap_3058.
7. Pyridoxine phosphate => Pyridoxal phosphate. Pyridoxine phosphate + Oxygen <=> Hydrogen peroxide + Pyridoxal phosphate (R00278, EC 1.4.3.5). Catalysed by pyridoxamine 5'-phosphate oxidase: Pnap_2989.

Reaction sequence 19 (genes listed for only part of it)
1. L-Tryptophan => L-Formylkynurenine. L-Tryptophan + Oxygen <=> L-Formylkynurenine (R00678, EC 1.13.11.11). Catalysed by tryptophan 2,3-dioxygenase: Pnap_3020.
2. L-Formylkynurenine => L-Kynurenine. L-Formylkynurenine + H2O <=> Formate + L-Kynurenine (R01959, EC 3.5.1.9). Catalysed by arylformamidase: Pnap_3018.
3. L-Kynurenine => 3-Hydroxy-L-kynurenine. Reaction R01960. No gene is listed for this step.
4. 3-Hydroxy-L-kynurenine => 3-Hydroxyanthranilate. 3-Hydroxy-L-kynurenine + H2O <=> 3-Hydroxyanthranilate + L-Alanine (R02668, EC 3.7.1.3). Catalysed by kynureninase: Pnap_3019.
5. 3-Hydroxyanthranilate => 2-Amino-3-carboxymuconate semialdehyde. Reaction R02665. No gene is listed for this step.
6. 2-Amino-3-carboxymuconate semialdehyde => Quinolinate. Quinolinate + H2O <=> 2-Amino-3-carboxymuconate semialdehyde (R04293). Non-enzymatic.
7. Quinolinate => Nicotinate D-ribonucleotide. Nicotinate D-ribonucleotide + Diphosphate + CO2 <=> Quinolinate + 5-Phospho-alpha-D-ribose 1-diphosphate (R03348, EC 2.4.2.19). Catalysed by nicotinate-nucleotide pyrophosphorylase (carboxylating): Pnap_0937, Pnap_4632.
8. Nicotinate D-ribonucleotide => Deamino-NAD+. Reaction R03005. No gene is listed for this step.
9. Deamino-NAD+ => NAD+. ATP + Deamino-NAD+ + L-Glutamine + H2O <=> AMP + Diphosphate + NAD+ + L-Glutamate (R00257, EC 6.3.5.1). Catalysed by NAD+ synthase (glutamine-hydrolysing): Pnap_1709, Pnap_3718.

Reaction sequence 20 (genes listed for only part of it)
1. L-Aspartate => Iminoaspartate. L-Aspartate + Oxygen <=> Iminoaspartate + Hydrogen peroxide (R00481, EC 1.4.3.16). Catalysed by L-aspartate oxidase: Pnap_0956.
2. Iminoaspartate => Quinolinate. Quinolinate + 2 H2O + Orthophosphate <=> Iminoaspartate + Glycerone phosphate (R04292, EC 2.5.1.72). Catalysed by quinolinate synthase: Pnap_0938.
3. Quinolinate => Nicotinate D-ribonucleotide. Reaction R03348 (Pnap_0937, Pnap_4632), as in step 7 of reaction sequence 19.
4. Nicotinate D-ribonucleotide => Deamino-NAD+. Reaction R03005. No gene is listed for this step.
5. Deamino-NAD+ => NAD+. Reaction R00257 (Pnap_1709, Pnap_3718), as in step 9 of reaction sequence 19.

Reaction sequence 21 (genes listed for only part of it)
1. Pimeloyl-[acyl-carrier protein] => 8-Amino-7-oxononanoate. Pimeloyl-[acyl-carrier protein] + L-Alanine <=> 8-Amino-7-oxononanoate + Acyl-carrier protein + CO2 (R10124, EC 2.3.1.47). Catalysed by 8-amino-7-oxononanoate synthase: Pnap_4032.
2. New starting compound: Pimeloyl-CoA => 8-Amino-7-oxononanoate. Pimeloyl-CoA + L-Alanine <=> 8-Amino-7-oxononanoate + CoA + CO2 (R03210, EC 2.3.1.47). Catalysed by 8-amino-7-oxononanoate synthase: Pnap_4032.
3. 8-Amino-7-oxononanoate => 7,8-Diaminononanoate. Reaction R03231. No gene is listed for this step.
4. 7,8-Diaminononanoate => Dethiobiotin. ATP + 7,8-Diaminononanoate + CO2 <=> ADP + Orthophosphate + Dethiobiotin (R03182, EC 6.3.3.3). Catalysed by dethiobiotin synthetase: Pnap_4031.
5. Dethiobiotin => Biotin. Dethiobiotin + Sulfur donor + 2 S-Adenosyl-L-methionine + 2 e- + 2 H+ <=> Biotin + 2 L-Methionine + 2 5'-Deoxyadenosine (R01078, EC 2.8.1.6). Catalysed by biotin synthase: Pnap_4030.

Reaction sequence 22 (genes listed for only part of it)
1. Tetrahydrofolate => 5,10-Methylenetetrahydrofolate. 5,10-Methylenetetrahydrofolate + Glycine + H2O <=> Tetrahydrofolate + L-Serine (R00945, EC 2.1.2.1). Catalysed by glycine hydroxymethyltransferase: Pnap_2907.
2. 5,10-Methylenetetrahydrofolate <=> 5,10-Methenyltetrahydrofolate. 5,10-Methylenetetrahydrofolate + NADP+ <=> 5,10-Methenyltetrahydrofolate + NADPH (R01220, EC 1.5.1.5). Catalysed by methylenetetrahydrofolate dehydrogenase (NADP+) / methenyltetrahydrofolate cyclohydrolase: Pnap_1778.
3. 5,10-Methenyltetrahydrofolate <=> 10-Formyltetrahydrofolate. 5,10-Methenyltetrahydrofolate + H2O <=> 10-Formyltetrahydrofolate + H+ (R01655, EC 3.5.4.9). Catalysed by methylenetetrahydrofolate dehydrogenase (NADP+) / methenyltetrahydrofolate cyclohydrolase: Pnap_1778.
4. 10-Formyltetrahydrofolate => Tetrahydrofolate. Reaction R00943. No gene is listed for this step.

Further reactions
* 1,4-Dihydroxy-2-naphthoate + all-trans-Polyprenyl diphosphate => Demethylmenaquinol. all-trans-Polyprenyl diphosphate + 1,4-Dihydroxy-2-naphthoate <=> Demethylmenaquinol + Diphosphate + CO2 (R10757, EC 2.5.1.74). Catalysed by 1,4-dihydroxy-2-naphthoate polyprenyltransferase: Pnap_1242.
* Demethylmenaquinol => Menaquinol. Demethylmenaquinol + S-Adenosyl-L-methionine <=> Menaquinol + S-Adenosyl-L-homocysteine (R09736, EC 2.1.1.163). Catalysed by demethylmenaquinone methyltransferase / 2-methoxy-6-polyprenyl-1,4-benzoquinol methylase: Pnap_0781.
* Coproporphyrin III => Fe-coproporphyrin III. Fe-coproporphyrin III + 2 H+ <=> Coproporphyrin III + Fe2+ (R11329, EC 4.99.1.9). Catalysed by protoporphyrin/coproporphyrin ferrochelatase: Pnap_2973.
* D-Glucose 1-phosphate => UDP-glucose. UTP + D-Glucose 1-phosphate <=> Diphosphate + UDP-glucose (R00289, EC 2.7.7.9). Catalysed by UTP--glucose-1-phosphate uridylyltransferase: Pnap_3175.
* L-Gulonate => L-Gulono-1,4-lactone. L-Gulono-1,4-lactone + H2O <=> L-Gulonate (R02933, EC 3.1.1.17). Catalysed by gluconolactonase: Pnap_0570.
* 3-Aminopropanal => beta-Alanine. 3-Aminopropanal + NAD+ + H2O <=> beta-Alanine + NADH + H+ (R00904, EC 1.2.1.3). Catalysed by aldehyde dehydrogenase (NAD+): Pnap_1691.
* 8-Amino-7-(carboxyamino)nonanoate => Dethiobiotin. 8-Amino-7-(carboxyamino)nonanoate + ATP <=> Dethiobiotin + ADP + Orthophosphate (R12934, EC 6.3.3.3). Catalysed by dethiobiotin synthetase: Pnap_4031.
* Chorismate => 4-Amino-4-deoxychorismate. Chorismate + L-Glutamine <=> 4-Amino-4-deoxychorismate + L-Glutamate (R01716, EC 2.6.1.85). Catalysed by para-aminobenzoate synthetase / 4-amino-4-deoxychorismate lyase: Pnap_0939.
* 4-Amino-4-deoxychorismate => 4-Aminobenzoate. 4-Amino-4-deoxychorismate <=> 4-Aminobenzoate + Pyruvate (R05553, EC 4.1.3.38). Catalysed by para-aminobenzoate synthetase / 4-amino-4-deoxychorismate lyase: Pnap_0939.
* Phylloquinone => Phylloquinol. Phylloquinone + NADH + H+ <=> Phylloquinol + NAD+ (R03816, EC 1.6.5.2). Catalysed by NAD(P)H dehydrogenase (quinone): Pnap_2929; NAD(P)H dehydrogenase (quinone): Pnap_0622.
* Heme => Heme O. Heme + H2O + trans,trans-Farnesyl diphosphate <=> Heme O + Diphosphate (R07411, EC 2.5.1.141). Catalysed by heme o synthase: Pnap_0887.
* Heme O => Heme A. Heme O + H2O + 2 Acceptor <=> Heme A + 2 Reduced acceptor (R07412, EC 1.17.99.9). Catalysed by heme a synthase: Pnap_0886.
* GTP => 7,8-Dihydroneopterin 3'-triphosphate. GTP + H2O <=> 7,8-Dihydroneopterin 3'-triphosphate + Formate (R00424, EC 3.5.4.16). Catalysed by GTP cyclohydrolase IA: Pnap_0912.
* 7,8-Dihydroneopterin 3'-triphosphate => 6-Pyruvoyltetrahydropterin. 7,8-Dihydroneopterin 3'-triphosphate <=> 6-Pyruvoyltetrahydropterin + Triphosphate (R04286, EC 4.2.3.12). Catalysed by 6-pyruvoyltetrahydropterin/6-carboxytetrahydropterin synthase: Pnap_1046.
* 4-Methyl-5-(2-phosphooxyethyl)thiazole + 4-Amino-5-hydroxymethyl-2-methylpyrimidine diphosphate => Thiamin monophosphate. 4-Amino-5-hydroxymethyl-2-methylpyrimidine diphosphate + 4-Methyl-5-(2-phosphooxyethyl)thiazole <=> Diphosphate + Thiamin monophosphate (R03223, EC 2.5.1.3). Catalysed by thiamine-phosphate pyrophosphorylase: Pnap_0023.
* Menaquinone => Menaquinol. Menaquinone + H+ + NADH <=> Menaquinol + NAD+ (R02964, EC 1.6.5.2). Catalysed by NAD(P)H dehydrogenase (quinone): Pnap_2929; NAD(P)H dehydrogenase (quinone): Pnap_0622.
* NAD+ => NADP+. ATP + NAD+ <=> ADP + NADP+ (R00104, EC 2.7.1.23). Catalysed by NAD+ kinase: Pnap_0908.
* Dihydrofolate <=> Folate. Dihydrofolate + NAD+ <=> Folate + NADH + H+ (R02235, EC 1.5.1.3). Catalysed by dihydrofolate reductase: Pnap_2773.
* Folate => Tetrahydrofolate. Tetrahydrofolate + 2 NAD+ <=> Folate + 2 NADH + 2 H+ (R00937, EC 1.5.1.3). Catalysed by dihydrofolate reductase: Pnap_2773.
* Tetrahydrofolate <=> THF-L-glutamate. ATP + Tetrahydrofolate + L-Glutamate <=> ADP + Orthophosphate + THF-L-glutamate (R00942, EC 6.3.2.17). Catalysed by dihydrofolate synthase / folylpolyglutamate synthase: Pnap_1089.
* Folate => Tetrahydrofolate. Tetrahydrofolate + 2 NADP+ <=> Folate + 2 NADPH + 2 H+ (R00940, EC 1.5.1.3). Catalysed by dihydrofolate reductase: Pnap_2773.
* Dihydrofolate <=> Folate. Dihydrofolate + NADP+ <=> Folate + NADPH + H+ (R02236, EC 1.5.1.3). Catalysed by dihydrofolate reductase: Pnap_2773.
* 4-Amino-5-hydroxymethyl-2-methylpyrimidine => 4-Amino-2-methyl-5-(phosphooxymethyl)pyrimidine. ATP + 4-Amino-5-hydroxymethyl-2-methylpyrimidine <=> ADP + 4-Amino-2-methyl-5-(phosphooxymethyl)pyrimidine (R03471, EC 2.7.1.49). Catalysed by hydroxymethylpyrimidine/phosphomethylpyrimidine kinase: Pnap_2435, Pnap_3356.
* Enzyme N6-(dihydrolipoyl)lysine <=> Enzyme N6-(lipoyl)lysine. Enzyme N6-(dihydrolipoyl)lysine + NAD+ <=> Enzyme N6-(lipoyl)lysine + NADH + H+ (R07618, EC 1.8.1.4). Catalysed by dihydrolipoyl dehydrogenase: Pnap_1784, Pnap_1858.
* L-Methionine => S-Adenosyl-L-methionine. Orthophosphate + Diphosphate + S-Adenosyl-L-methionine <=> ATP + L-Methionine + H2O (R00177, EC 2.5.1.6). Catalysed by S-adenosylmethionine synthetase: Pnap_0660.
* Nicotinate => Nicotinate D-ribonucleotide. Nicotinate D-ribonucleotide + Diphosphate + ADP + Orthophosphate <=> Nicotinate + 5-Phospho-alpha-D-ribose 1-diphosphate + ATP + H2O + H+ (R01724, EC 6.3.4.21). Catalysed by nicotinate phosphoribosyltransferase: Pnap_1620, Pnap_3719.
* Cob(I)alamin => Cobamide coenzyme. ATP + Cob(I)alamin <=> Triphosphate + Cobamide coenzyme (R01492, EC 2.5.1.17). Catalysed by cob(I)alamin adenosyltransferase: Pnap_0070; cob(I)alamin adenosyltransferase: Pnap_2150.
* 3-(4-Hydroxyphenyl)pyruvate => Homogentisate. 3-(4-Hydroxyphenyl)pyruvate + Oxygen <=> Homogentisate + CO2 (R02521, EC 1.13.11.27). Catalysed by 4-hydroxyphenylpyruvate dioxygenase: Pnap_1120, Pnap_1655.
* L-Cysteine => [Enzyme]-S-sulfanylcysteine. [Enzyme]-cysteine + L-Cysteine <=> [Enzyme]-S-sulfanylcysteine + L-Alanine (R07460, EC 2.8.1.7). Catalysed by cysteine desulfurase: Pnap_1569, Pnap_1582, Pnap_2290.
* Reduced FMN => Dimethylbenzimidazole. Reduced FMN + Oxygen <=> Dimethylbenzimidazole + D-Erythrose 4-phosphate + H2O (R09083, EC 1.13.11.79). Catalysed by 5,6-dimethylbenzimidazole synthase: Pnap_2149.
* 7,8-Dihydrobiopterin => Tetrahydrobiopterin. Tetrahydrobiopterin + NADP+ <=> 7,8-Dihydrobiopterin + NADPH + H+ (R11765, EC 1.5.1.3). Catalysed by dihydrofolate reductase: Pnap_2773.
* THF-polyglutamate <=> THF-polyglutamate. ATP + THF-polyglutamate(n) + L-Glutamate <=> ADP + Orthophosphate + THF-polyglutamate(n+1) (R04241, EC 6.3.2.17). Catalysed by dihydrofolate synthase / folylpolyglutamate synthase: Pnap_1089.

Name of this pathway: Biosynthesis of cofactors - Polaromonas naphthalenivorans
KEGG pathway pna01240

Modules complete in this genome
* Riboflavin biosynthesis, plants and bacteria, GTP => riboflavin/FMN/FAD (M00125)
* Tetrahydrofolate biosynthesis, GTP => THF (M00126)
* Adenine ribonucleotide biosynthesis, IMP => ADP,ATP (M00049)
* Pyrimidine ribonucleotide biosynthesis, UMP => UDP/UTP,CDP/CTP (M00052)
* Glutathione biosynthesis, glutamate => glutathione (M00118)
* Pantothenate biosynthesis, valine/L-aspartate => pantothenate (M00119)
* Coenzyme A biosynthesis, pantothenate => CoA (M00120)
* Heme biosynthesis, plants and bacteria, glutamate => heme (M00121)
* Cobalamin biosynthesis, cobyrinate a,c-diamide => cobalamin (M00122)
* Lipoic acid biosynthesis, plants and bacteria, octanoyl-ACP => dihydrolipoyl-E2/H (M00881)
* Molybdenum cofactor biosynthesis, GTP => molybdenum cofactor (M00880)
